626369.3 (emmamglass/ProbioticsAndWomensHealth): Glycerolipid metabolism
Organism: Granulicatella elegans ATCC 700633
3 reactions and 5 genes.
The model file names no subsystems; reactions are grouped by the subsystem or pathway that their identifiers have in BiGG, VMH, KEGG or MetaCyc, so a group may be only a fragment of its pathway.
Gene identifiers with a prefix, such as jeo:JMA_07860, appear to be sequence matches in KEGG and can belong to other species.

1. ATP:1,2-diacylglycerol 3-phosphotransferase (rxn06139_c), EC 2.7.1.107
   1,2-Diacyl-sn-glycerol + ATP <-> ADP + H+ + 1,2-diacyl-sn-glycerol 3-phosphate  (cytosol)
   Genes: jeo:JMA_07860 or hli:HLI_17630 or apr:Apre_0330

2. Glycerol:Nad+ 2-Oxidoreductase (rxn00762_c), EC 1.1.1.6
   NAD + Glycerol <-> NADH + H+ + Glycerone  (cytosol)
   Genes: adc:FOC79_06230

3. UDPglucose:1,2-diacylglycerol 3-D-glucosyltransferase (rxn06219_c), EC 2.4.1.157, 2.4.1.336
   UDP-glucose + 1,2-Diacyl-sn-glycerol <-> Glcbeta1->3acyl2Gro + UDP  (cytosol)
   Genes: dsl:Dacsa_1552

Genes: jeo:JMA_07860, hli:HLI_17630, apr:Apre_0330, adc:FOC79_06230, dsl:Dacsa_1552